Biosynthesis of nucleotide sugars - Bifidobacterium breve ACS-071-V-Sch8b
KEGG pathway bbv01250
Organism: Bifidobacterium breve ACS-071-V-Sch8b (Prokaryotes > Bacteria > Actinomycetota > Bifidobacterium)
Derived from the reference map by orthology, which does not show that the pathway is active here.
Class: Pathway map

UDP-MurNAc biosynthesis, Fru-6P => UDP-MurNAc (module M00995, complete in this genome):
Step 1: D-Fructose 6-phosphate => D-Glucosamine 6-phosphate. L-Glutamine + D-Fructose 6-phosphate <=> L-Glutamate + D-Glucosamine 6-phosphate (R00768, EC 2.6.1.16). Catalysed by glutamine---fructose-6-phosphate transaminase (isomerizing): glmS (HMPREF9228_1372).
Step 2: D-Glucosamine 6-phosphate => alpha-D-Glucosamine 1-phosphate. alpha-D-Glucosamine 1-phosphate <=> D-Glucosamine 6-phosphate (R02060, EC 5.4.2.10). Catalysed by phosphoglucosamine mutase: glmM (HMPREF9228_1385).
Step 3: alpha-D-Glucosamine 1-phosphate => N-Acetyl-alpha-D-glucosamine 1-phosphate. Acetyl-CoA + alpha-D-Glucosamine 1-phosphate <=> CoA + N-Acetyl-alpha-D-glucosamine 1-phosphate (R05332, EC 2.3.1.157). Catalysed by bifunctional UDP-N-acetylglucosamine pyrophosphorylase / glucosamine-1-phosphate N-acetyltransferase: glmU (HMPREF9228_1077).
Step 4: N-Acetyl-alpha-D-glucosamine 1-phosphate => UDP-N-acetyl-alpha-D-glucosamine. UTP + N-Acetyl-alpha-D-glucosamine 1-phosphate <=> Diphosphate + UDP-N-acetyl-alpha-D-glucosamine (R00416, EC 2.7.7.23). Catalysed by bifunctional UDP-N-acetylglucosamine pyrophosphorylase / glucosamine-1-phosphate N-acetyltransferase: glmU.
Step 5: UDP-N-acetyl-alpha-D-glucosamine => UDP-N-acetyl-3-(1-carboxyvinyl)-D-glucosamine. Phosphoenolpyruvate + UDP-N-acetyl-alpha-D-glucosamine <=> UDP-N-acetyl-3-(1-carboxyvinyl)-D-glucosamine + Orthophosphate (R00660, EC 2.5.1.7). Catalysed by UDP-N-acetylglucosamine 1-carboxyvinyltransferase: murA (HMPREF9228_1838).
Step 6: UDP-N-acetyl-3-(1-carboxyvinyl)-D-glucosamine => UDP-N-acetylmuramate. UDP-N-acetylmuramate + NAD+ <=> UDP-N-acetyl-3-(1-carboxyvinyl)-D-glucosamine + NADH + H+ (R03191, EC 1.3.1.98). Catalysed by UDP-N-acetylmuramate dehydrogenase: HMPREF9228_1728. Alternatively: UDP-N-acetylmuramate + NADP+ <=> UDP-N-acetyl-3-(1-carboxyvinyl)-D-glucosamine + NADPH + H+ (R03192, EC 1.3.1.98). Catalysed by UDP-N-acetylmuramate dehydrogenase: HMPREF9228_1728.

UDP-Glc biosynthesis, Glc => UDP-Glc (module M00549, complete in this genome):
Step 1: alpha-D-Glucose => alpha-D-Glucose 6-phosphate. ATP + alpha-D-Glucose <=> ADP + alpha-D-Glucose 6-phosphate (R01786, EC 2.7.1.2). Catalysed by glucokinase: HMPREF9228_0172, HMPREF9228_0620, HMPREF9228_1538. Alternatively: Polyphosphate + alpha-D-Glucose <=> Polyphosphate + alpha-D-Glucose 6-phosphate (R02189, EC 2.7.1.63). Catalysed by polyphosphate glucokinase: HMPREF9228_0545.
Step 2: alpha-D-Glucose 6-phosphate => D-Glucose 1-phosphate. D-Glucose 1-phosphate <=> alpha-D-Glucose 6-phosphate (R00959, EC 5.4.2.2). Catalysed by phosphoglucomutase: pgm (HMPREF9228_1648).
Step 3: D-Glucose 1-phosphate => UDP-glucose. UTP + D-Glucose 1-phosphate <=> Diphosphate + UDP-glucose (R00289, EC 2.7.7.9). Catalysed by UTP--glucose-1-phosphate uridylyltransferase: HMPREF9228_0831.

dTDP-L-Rha biosynthesis, Glc-1P => dTDP-L-Rha (module M00793, complete in this genome):
Step 1: D-Glucose 1-phosphate => dTDP-glucose. dTTP + D-Glucose 1-phosphate <=> Diphosphate + dTDP-glucose (R02328, EC 2.7.7.24). Catalysed by glucose-1-phosphate thymidylyltransferase: rfbA (HMPREF9228_1883).
Step 2: dTDP-glucose => dTDP-4-oxo-6-deoxy-D-glucose. dTDP-glucose <=> dTDP-4-oxo-6-deoxy-D-glucose + H2O (R06513, EC 4.2.1.46). Catalysed by dTDP-glucose 4,6-dehydratase: rfbB (HMPREF9228_1885).
Step 3: dTDP-4-oxo-6-deoxy-D-glucose <=> dTDP-4-dehydro-beta-L-rhamnose (R06514, EC 5.1.3.13). Catalysed by dTDP-4-dehydrorhamnose 3,5-epimerase/reductase: HMPREF9228_1884.
Step 4: dTDP-4-dehydro-beta-L-rhamnose => dTDP-L-rhamnose. dTDP-L-rhamnose + NADP+ <=> dTDP-4-dehydro-beta-L-rhamnose + NADPH + H+ (R02777, EC 1.1.1.133). Catalysed by dTDP-4-dehydrorhamnose 3,5-epimerase/reductase: HMPREF9228_1884.

UDP-Gal biosynthesis, Gal => UDP-Gal (module M00554, complete in this genome):
Step 1: alpha-D-Galactose => alpha-D-Galactose 1-phosphate. ATP + alpha-D-Galactose <=> ADP + alpha-D-Galactose 1-phosphate (R01092, EC 2.7.1.6). Catalysed by galactokinase: galK (HMPREF9228_1405).
Step 2: alpha-D-Galactose 1-phosphate => UDP-alpha-D-galactose. UDP-glucose + alpha-D-Galactose 1-phosphate <=> D-Glucose 1-phosphate + UDP-alpha-D-galactose (R00955, EC 2.7.7.12). Catalysed by UDPglucose--hexose-1-phosphate uridylyltransferase: galT (HMPREF9228_1406), HMPREF9228_1974.

UDP-Galf biosynthesis, UDP-Glc => UDP-Galf (module M01004, complete in this genome):
Step 1: UDP-glucose <=> UDP-alpha-D-galactose (R00291, EC 5.1.3.2). Catalysed by UDP-glucose 4-epimerase: galE (HMPREF9228_1636).
Step 2: UDP-alpha-D-galactose <=> UDP-alpha-D-galactofuranose (R00505, EC 5.4.99.9). Catalysed by UDP-galactopyranose mutase: glf (HMPREF9228_1868).

Further reactions:
  D-Glucose 1-phosphate => ADP-glucose. ATP + D-Glucose 1-phosphate <=> Diphosphate + ADP-glucose (R00948, EC 2.7.7.27). Catalysed by glucose-1-phosphate adenylyltransferase: glgC (HMPREF9228_0949).
  alpha-D-Glucose 6-phosphate <=> D-Fructose 6-phosphate (R13199, EC 5.3.1.9). Catalysed by glucose-6-phosphate isomerase: pgi (HMPREF9228_0420).
  UDP-L-arabinose <=> UDP-L-arabinofuranose (R09009, EC 5.4.99.9). Catalysed by UDP-galactopyranose mutase: glf.
  D-Fructose => D-Fructose 6-phosphate. ATP + D-Fructose <=> ADP + D-Fructose 6-phosphate (R00760, EC 2.7.1.4). Catalysed by fructokinase: HMPREF9228_0618.

Modules complete in this genome:
  UDP-Glc biosynthesis, Glc => UDP-Glc (M00549)
  UDP-Gal biosynthesis, Gal => UDP-Gal (M00554)
  dTDP-L-Rha biosynthesis, Glc-1P => dTDP-L-Rha (M00793)
  UDP-GlcNAc biosynthesis, prokaryotes, Fru-6P => UDP-GlcNAc (M00909)
  UDP-MurNAc biosynthesis, Fru-6P => UDP-MurNAc (M00995)
  UDP-Galf biosynthesis, UDP-Glc => UDP-Galf (M01004)
